Organism: Saccharomyces cerevisiae S288C
Source: YMDB

Reactions of these enzymes among the pathway's metabolites
1. PA(12:0/14:1(11Z)) + Hydrogen Ion + Cytidine triphosphate => Pyrophosphate + CDP-DG(12:0/14:1(11Z)); enzyme: Phosphatidate cytidylyltransferase (CDS1), Phosphatidate cytidylyltransferase, mitochondrial (TAM41)
2. CDP-DG(12:0/14:1(11Z)) + Glycerol 3-phosphate => PGP(16:0/16:0) + Hydrogen Ion + Cytidine monophosphate; enzyme: CDP-diacylglycerol--glycerol-3-phosphate 3-phosphatidyltransferase (PGS1)
3. PGP(16:0/16:0) + water => phosphate + PG(16:0/16:0); enzyme: Phosphatidylglycerophosphatase GEP4, mitochondrial (GEP4)
4. PG(16:0/16:0) + CDP-DG(14:1(11Z)/26:1(11Z)) => Cytidine monophosphate + Hydrogen Ion + CL(12:0/14:1(11Z)/14:1(11Z)/26:1(11Z)); enzyme: Cardiolipin synthase (CRD1)
5. CL(12:0/14:1(11Z)/14:1(11Z)/26:1(11Z)) => 1-MLCL(0:0/16:0/16:0/16:0); enzyme: Cld1p (N1P9W4)
6. 2-MLCL(16:0/16:0/16:0/0:0) => CL(12:0/14:1(11Z)/14:1(11Z)/26:1(11Z)); enzyme: Taz1p (N1NWI7)

Proteins
Probable 1-acyl-sn-glycerol-3-phosphate acyltransferase (SLC1, YDL052C, P33333); Glycerol-3-phosphate O-acyltransferase 1 (GPT1, YBL011W, P32784); Glycerol-3-phosphate O-acyltransferase 2 (GPT2, YKR067W, P36148); Lysophospholipid acyltransferase (ALE1, YOR175C, Q08548); CDP-diacylglycerol--glycerol-3-phosphate 3-phosphatidyltransferase (PGS1, YCL004W, P25578); Phosphatidate cytidylyltransferase (CDS1, YBR029C, P38221); Cardiolipin synthase (CRD1, YDL142C, Q07560); Lipase 5 (TGL5, YOR081C, Q12043); Lipase 4 (TGL4, YKR089C, P36165); Phosphatidylglycerophosphatase GEP4, mitochondrial (GEP4, YHR100C, P38812); Taz1p (N1NWI7); Cld1p (N1P9W4); Mitochondrial distribution and morphology protein 35 (MDM35, YKL053C-A, O60200); Mitochondrial distribution and morphology protein 10 (MDM10, YAL010C, P18409); Maintenance of mitochondrial morphology protein 1 (MMM1, YLL006W, P41800); Mitochondrial distribution and morphology protein 34 (MDM34, YGL219C, P53083); Phosphatidate cytidylyltransferase, mitochondrial (TAM41, YGR046W, P53230); Protein UPS1, mitochondrial (UPS1, YLR193C, Q05776); Lysophosphatidic acid:oleoyl-CoA acyltransferase 1 (LOA1, YPR139C, Q06508); Mitochondrial distribution and morphology protein 12 (MDM12, YOL009C, Q92328)

Metabolites
Coenzyme A; Glycerol 3-phosphate; Pyrophosphate; LPA(16:0/0:0); Cytidine triphosphate; Palmityl-CoA; Dihydroxyacetone phosphate; Cytidine monophosphate; NADPH; NADP; hexadec-2-enoyl-CoA; palmitoyl-CoA; hydron; water; phosphate; PA(16:0/16:1(9Z)); CL(12:0/14:1(11Z)/14:1(11Z)/26:1(11Z)); 1-MLCL(0:0/16:0/16:0/16:0); 2-MLCL(16:0/16:0/16:0/0:0); CDP-DG(12:0/14:1(11Z)); CDP-DG(14:1(11Z)/26:1(11Z)); PA(12:0/14:1(11Z)); PGP(16:0/16:0); PG(16:0/16:0); Glycerone phosphate

Pathway: Cardiolipin Biosynthesis CL(12:0/14:1(11Z)/14:1(11Z)/26:1(11Z)) (PW006368)